Lysine degradation in Acetobacter pasteurianus IFO 3283-26
Subsystem of Path2Models BMID000000141215, a genome-scale metabolic model of Acetobacter pasteurianus IFO 3283-26. It holds 3 reactions and 3 genes.
The model assigns no subsystems; reactions are grouped by the KEGG pathway of their KEGG reaction, so a group may be only a fragment of its pathway. Arrows are two-way because the pipeline did not curate directions.

reaction | equation | compartment | EC | gene rule | PMID
MNXR1863_i: (S)-3-Hydroxybutanoyl-CoA hydro-lyase | H2O + crotonoyl-CoA(4-) ⇌ (S)-3-hydroxybutanoyl-CoA(4-) | intracellular | 4.2.1.-, 4.2.1.116, 4.2.1.17, 4.2.1.55 | APA26_22590 | -
MNXR48472_i: 2-Oxoadipate:lipoamde 2-oxidoreductase(decarboxylating and acceptor-succinylating) | 2 H(+) + 2-oxoadipate(2-) + Enzyme N6-(lipoyl)lysine ⇌ CO(2) + [Dihydrolipoyllysine-residue succinyltransferase] S-glutaryldihydrolipoyllysine | intracellular | 1.2.4.2 | APA26_07660 | -
MNXR15077_i: Glutaryl-CoA:dihydrolipoamide S-succinyltransferase | dihydrolipoylprotein + glutaryl-CoA(5-) ⇌ CoA + [Dihydrolipoyllysine-residue succinyltransferase] S-glutaryldihydrolipoyllysine | intracellular | 2.3.1.61 | APA26_07670 | -

Genes: APA26_22590, APA26_07660, APA26_07670